fatty acid beta-oxidation II (peroxisome) in Slackia isoflavoniconvertens
Subsystem of 572010.4 (emmamglass/ProbioticsAndWomensHealth), a genome-scale metabolic model of Slackia isoflavoniconvertens. It holds 3 reactions and 5 genes.
The model file names no subsystems; reactions are grouped by the subsystem or pathway that their identifiers have in BiGG, VMH, KEGG or MetaCyc, so a group may be only a fragment of its pathway.
The model names genes by KEGG entries, such as fnu:FN1424. These are probably homologs, not this organism's own genes.

1. Acyl-Coa Oxidase (rxn35693_c), EC 1.3.3.6
   Hexanoyl-CoA + O2 → H2O2 + (2E)-Hexenoyl-CoA  (cytosol)
   Genes: fnu:FN1424 or tfr:BR63_10740 or hmn:HM131_03980 or bts:Btus_1728 or mpa:MAP_0723

2. Acyl-Coa Oxidase (rxn35692_c), EC 1.3.3.6
   Myristoyl-CoA + O2 → H2O2 + (2E)-Tetradecenoyl-CoA  (cytosol)
   Genes: bts:Btus_1728 or mpa:MAP_0723

3. Acyl-Coa Oxidase (rxn35691_c), EC 1.3.3.6
   O2 + Palmitoyl-CoA → H2O2 + (2E)-Hexadecenoyl-CoA  (cytosol)
   Genes: bts:Btus_1728 or mpa:MAP_0723

Genes: fnu:FN1424, tfr:BR63_10740, hmn:HM131_03980, bts:Btus_1728, mpa:MAP_0723